Cysteine and methionine metabolism in Collinsella sp. MS5
Subsystem of 1499681.0 (lanl/friendlyNets), a genome-scale metabolic model of Collinsella sp. MS5. It holds 14 reactions and 16 genes.
The model file names no subsystems; reactions are grouped by the subsystem or pathway that their identifiers have in BiGG, VMH, KEGG or MetaCyc, so a group may be only a fragment of its pathway.

reaction | equation | compartment | EC | gene rule | PMID
acetyl-CoA:L-serine O-acetyltransferase | Acetyl-CoA + L-Serine → CoA + O-Acetyl-L-serine | cytosol | 2.3.1.30 | MBU9063681.1 | -
O3-acetyl-L-serine:hydrogen-sulfide 2-amino-2-carboxyethyltransferase | H2S + O-Acetyl-L-serine → Acetate + L-Cysteine | cytosol | 2.5.1.47, 2.5.1.65 | MBU9062724.1 | -
L-Cysteine:2-oxoglutarate aminotransferase | 2-Oxoglutarate + L-Cysteine ⇌ Mercaptopyruvate + L-Glutamate | cytosol | 2.6.1.1, 2.6.1.3 | MBU9062612.1 or MBU9063564.1 or MBU9063463.1 or MBU9062035.1 or MBU9062869.1 or MBU9063710.1 | -
O-Succinyl-L-homoserine succinate-lyase (adding cysteine) | L-Cysteine + O-Succinyl-L-homoserine ⇌ (2R)-2-azaniumyl-4-{[(2R)-2-azaniumyl-2-carboxylatoethyl]sulfanyl}butanoate + Succinate + H+ | cytosol | 2.5.1.48, 4.2.99.9 | MBU9062833.1 or MBU9062961.1 | -
Methylthioadenosine methylthioribohydrolase | 5-Methylthioadenosine + H2O ⇌ Adenine + 5-Methylthio-D-ribose | cytosol | 3.2.2.16, 3.2.2.9 | MBU9063869.1 and MBU9063869.1 | -
S-Adenosyl-L-homocysteine homocysteinylribohydrolase | H2O + S-Adenosyl-homocysteine ⇌ Adenine + S-Ribosylhomocysteine | cytosol | 3.2.2.9 | MBU9063869.1 | -
Succinyl-CoA:L-homoserine O-succinyltransferase | Succinyl-CoA + L-Homoserine → CoA + O-Succinyl-L-homoserine | cytosol | 2.3.1.46 | MBU9062301.1 | -
O4-succinyl-L-homoserine:hydrogen sulfide S-(3-amino-3-carboxypropyl)transferase | O-Succinyl-L-homoserine + H2S → Succinate + Homocysteine | cytosol | 2.5.1.-, 2.5.1.48 | MBU9062833.1 or MBU9062961.1 | -
5-Methyltetrahydrofolate:L-homocysteine S-methyltransferase | Homocysteine + 5-Methyltetrahydrofolate ⇌ L-Methionine + Tetrahydrofolate | cytosol | 2.1.1.13 | MBU9063620.1 or MBU9062177.1 or MBU9062176.1 | -
ATP:L-methionine S-adenosyltransferase | L-Methionine + H2O + ATP → Phosphate + PPi + S-Adenosyl-L-methionine + H+ | cytosol | 2.5.1.6 | MBU9063151.1 | -
Acetyl-CoA:L-homoserine O-acetyltransferase | Acetyl-CoA + L-Homoserine → CoA + O-Acetyl-L-homoserine | cytosol | 2.3.1.31 | - | -
O-acetyl-L-homoserine acetate-lyase (L-homocysteine forming) | O-Acetyl-L-homoserine + H2S2O3 + trdrd → Acetate + H+ + Sulfite + Homocysteine + trdox | cytosol | - | MBU9062833.1 or MBU9062961.1 | -
O-acetyl-L-homoserine:hydrogen sulfide S-(3-amino-3-carboxypropyl)transferase | H2S + O-Acetyl-L-homoserine → Acetate + Homocysteine | cytosol | 2.5.1.49, 4.2.99.10 | MBU9062833.1 or MBU9062961.1 | -
S-Adenosyl-L-homocysteine hydrolase | H2O + S-Adenosyl-homocysteine → Homocysteine + Adenosine | cytosol | 3.3.1.1 | - | -